# Nitrogen cycle - Corynebacterium diphtheriae VA01
KEGG pathway cdv01310
Organism: Corynebacterium diphtheriae VA01 (Prokaryotes > Bacteria > Actinomycetota > Corynebacterium)
Genes are placed on KEGG's reference pathway by orthology. The organism may not use every step.
Only part of this genome's gene assignments is listed here.
Class: Pathway map

Denitrification, nitrate => nitrogen (module M00529, partly present)
1) Nitrate => Nitrite. Nitrite + Acceptor + H2O <=> Nitrate + Reduced acceptor (R00798, EC 1.7.99.-). Catalysed by nitrate reductase / nitrite oxidoreductase, alpha subunit: narG (CDVA01_0390); nitrate reductase / nitrite oxidoreductase, beta subunit: narH (CDVA01_0389); nitrate reductase gamma subunit: narI (CDVA01_0387).
2) Nitrite => Nitric oxide. Nitric oxide + H2O + Ferricytochrome c <=> Nitrite + Ferrocytochrome c + H+ (R00783, EC 1.7.2.1). Catalysed by nitrite reductase (NO-forming): CDVA01_1723. Alternatively: Nitric oxide + H2O + Oxidized azurin <=> Nitrite + Reduced azurin + H+ (R00785, EC 1.7.2.1). Catalysed by nitrite reductase (NO-forming): CDVA01_1723.
3) Nitric oxide => Nitrous oxide. 2 Nitric oxide + 2 Ferrocytochrome c + 2 H+ <=> Nitrous oxide + 2 Ferricytochrome c + H2O (R00294, EC 1.7.2.5). Catalysed by nitric oxide reductase subunit B: CDVA01_2055.
4) Nitrous oxide => Nitrogen. Reaction R02804.

Further reactions
* Nitrate => Nitrite. Nitrate + Hydroquinone <=> Nitrite + Quinone + H2O (R09497, EC 1.7.5.1). Catalysed by nitrate reductase / nitrite oxidoreductase, alpha subunit: narG; nitrate reductase / nitrite oxidoreductase, beta subunit: narH; nitrate reductase gamma subunit: narI.
